# Peptidoglycan biosynthesis - Sphingomonas sp. gentR
KEGG pathway spge00550
Organism: Sphingomonas sp. gentR
Derived from the reference map by orthology, which does not show that the pathway is active here.
Only part of this genome's gene assignments is listed here.
Class: Metabolism > Glycan biosynthesis and metabolism

[Reactions]
* UDP-N-acetyl-alpha-D-glucosamine => UDP-N-acetyl-3-(1-carboxyvinyl)-D-glucosamine. Phosphoenolpyruvate + UDP-N-acetyl-alpha-D-glucosamine <=> UDP-N-acetyl-3-(1-carboxyvinyl)-D-glucosamine + Orthophosphate (R00660, EC 2.5.1.7). Catalysed by UDP-N-acetylglucosamine 1-carboxyvinyltransferase: murA (V3I01_17345).
